v4.1.2 (Halion1/dFBA-Y.lipo): Valine, leucine and isoleucine degradation
Organism: Yarrowia lipolytica
55 reactions and 26 genes.

1. 2-oxo-4-methyl-3-carboxypentanoate decarboxylation (y000029), EC 2.6.1.42
   (2S)-2-isopropyl-3-oxosuccinate + H+ -> 4-methyl-2-oxopentanoate + carbon dioxide  (cytoplasm)
   Genes: YALI0F19910g
   Note: Reaction included due to orthology and bidirectional BLAST with S. cerevisiae gene, added by getModelFromHomology

2. leucine transaminase (y000699), EC 2.6.1.42
   2-oxoglutarate + L-leucine <-> 4-methyl-2-oxopentanoate + L-glutamate  (cytoplasm)
   Genes: YALI0F19910g
   Evidence: PMID 9748245
   Note: Reaction included due to orthology and bidirectional BLAST with S. cerevisiae gene, added by getModelFromHomology

3. isoleucine transaminase (y000663), EC 2.6.1.42
   2-oxoglutarate + L-isoleucine <-> (S)-3-methyl-2-oxopentanoate + L-glutamate  (cytoplasm)
   Genes: YALI0F19910g
   Evidence: PMID 8798704
   Note: Reaction included due to orthology and bidirectional BLAST with S. cerevisiae gene, added by getModelFromHomology

4. valine transaminase (y001087), EC 2.6.1.42
   2-oxoglutarate + L-valine <-> 3-methyl-2-oxobutanoate + L-glutamate  (cytoplasm)
   Genes: YALI0F19910g
   Evidence: PMID 9748245
   Note: Reaction included due to orthology and bidirectional BLAST with S. cerevisiae gene, added by getModelFromHomology

5. 2-oxo-4-methyl-3-carboxypentanoate decarboxylation (y000030), EC 2.6.1.42
   (2S)-2-isopropyl-3-oxosuccinate + H+ -> 4-methyl-2-oxopentanoate + carbon dioxide  (mitochondrion)
   Genes: YALI0D01265g
   Note: Reaction included due to orthology and bidirectional BLAST with S. cerevisiae gene, added by getModelFromHomology

6. leucine transaminase (y000700), EC 2.6.1.42
   2-oxoglutarate + L-leucine <-> 4-methyl-2-oxopentanoate + L-glutamate  (mitochondrion)
   Genes: YALI0D01265g
   Evidence: PMID 8798704
   Note: Reaction included due to orthology and bidirectional BLAST with S. cerevisiae gene, added by getModelFromHomology

7. 4-methyl-2-oxopentanoate dehydrogenase (y300044), EC 1.2.1.-
   4-methyl-2-oxopentanoate + coenzyme A + NAD -> carbon dioxide + NADH + 3-methylbutanoyl-CoA  (mitochondrion)
   Genes: YALI0D08690g and YALI0F05038g and YALI0D20768g and YALI0D23815g
   Note: Manual curation from iYali4

8. 3-methylbutanoyl-CoA dehydrogenase; (y300047), EC 1.3.8.4
   FAD + 3-methylbutanoyl-CoA -> FADH2 + 3-methylcrotonyl-CoA  (mitochondrion)
   Genes: YALI0D12573g
   Note: Manual curation from iYali4

9. 3-methylcrotonyl-CoA carboxylase (y300048), EC 6.4.1.4
   ATP + bicarbonate + 3-methylcrotonyl-CoA -> ADP + phosphate + 3-methylglutaconyl-CoA  (mitochondrion)
   Genes: YALI0B14619g
   Note: Manual curation from iYali4

10. 3-methylglutaconyl-CoA dehydratase (y300049), EC 4.2.1.18
   H2O + 3-methylglutaconyl-CoA -> 3-hydroxy-3-methylglutaryl-CoA  (mitochondrion)
   Note: Manual curation from iYali4

11. isoleucine transaminase (y000664), EC 2.6.1.42
   2-oxoglutarate + L-isoleucine <-> (S)-3-methyl-2-oxopentanoate + L-glutamate  (mitochondrion)
   Genes: YALI0D01265g
   Evidence: PMID 8798704
   Note: Reaction included due to orthology and bidirectional BLAST with S. cerevisiae gene, added by getModelFromHomology

12. (S)3-methyl-2-oxopentanoate dehydrogenase (y300046), EC 1.2.1.-
   (S)-3-methyl-2-oxopentanoate + coenzyme A + NAD -> carbon dioxide + NADH + (S)-2-methylbutanoyl-CoA  (mitochondrion)
   Genes: YALI0D08690g and YALI0F05038g and YALI0D20768g and YALI0D23815g
   Note: Manual curation from iYali4

13. valine transaminase, mitochondiral (y001088), EC 2.6.1.42
   2-oxoglutarate + L-valine <-> 3-methyl-2-oxobutanoate + L-glutamate  (mitochondrion)
   Genes: YALI0D01265g
   Evidence: PMID 9748245
   Note: Reaction included due to orthology and bidirectional BLAST with S. cerevisiae gene, added by getModelFromHomology

14. 3-methyl-2-oxopentanoate dehydrogenase (y300045), EC 1.2.1.-
   3-methyl-2-oxobutanoate + coenzyme A + NAD -> carbon dioxide + NADH + 2-methylpropanoyl-CoA  (mitochondrion)
   Genes: YALI0D08690g and YALI0F05038g and YALI0D20768g and YALI0D23815g
   Note: Manual curation from iYali4

15. 4-aminobutyrate transaminase (y000068), EC 2.6.1.19
   2-oxoglutarate + gamma-aminobutyrate -> L-glutamate + succinic semialdehyde  (cytoplasm)
   Genes: YALI0E18238g
   Evidence: PMID 10590462
   Note: Reaction included due to bidirectional BLAST with S. cerevisiae gene, added by getModelFromHomology

16. acetyl-CoA C-acyltransferase (palmitoyl-CoA) (y000100), EC 2.3.1.16
   3-oxooctadecanoyl-CoA + coenzyme A -> acetyl-CoA + palmitoyl-CoA  (peroxisome)
   Genes: YALI0E18568g
   Note: Reaction included due to orthology and bidirectional BLAST with S. cerevisiae gene, added by getModelFromHomology

17. acetyl-CoA C-acyltransferase (tetracosanoyl-CoA) (y000101), EC 2.3.1.16
   3-oxohexacosanoyl-CoA + coenzyme A -> acetyl-CoA + tetracosanoyl-CoA  (peroxisome)
   Genes: YALI0E18568g
   Note: Reaction included due to orthology and bidirectional BLAST with S. cerevisiae gene, added by getModelFromHomology

18. acetyl-CoA C-acyltransferase (myristoyl-CoA) (y000102), EC 2.3.1.16
   3-oxopalmitoyl-CoA + coenzyme A -> acetyl-CoA + myristoyl-CoA  (peroxisome)
   Genes: YALI0E18568g
   Note: Reaction included due to orthology and bidirectional BLAST with S. cerevisiae gene, added by getModelFromHomology

19. acetyl-CoA C-acetyltransferase (y000103), EC 2.3.1.9
   2 acetyl-CoA -> acetoacetyl-CoA + coenzyme A  (cytoplasm)
   Genes: YALI0B08536g or YALI0E11099g

20. hydroxymethylglutaryl CoA synthase (y000559), EC 2.3.3.10
   acetoacetyl-CoA + acetyl-CoA + H2O -> 3-hydroxy-3-methylglutaryl-CoA + coenzyme A + H+  (cytoplasm)
   Genes: YALI0F30481g
   Note: Reaction included due to orthology and bidirectional BLAST with S. cerevisiae gene, added by getModelFromHomology

21. acetyl-CoA C-acyltransferase (lauroyl-CoA) (y000105), EC 2.3.1.16
   3-oxotetradecanoyl-CoA + coenzyme A -> acetyl-CoA + lauroyl-CoA  (peroxisome)
   Genes: YALI0E18568g
   Note: Reaction included due to orthology and bidirectional BLAST with S. cerevisiae gene, added by getModelFromHomology

22. acetyl-CoA C-acyltransferase (octanoyl-CoA) (y000106), EC 2.3.1.16
   3-oxodecanoyl-CoA + coenzyme A -> acetyl-CoA + octanoyl-CoA  (peroxisome)
   Genes: YALI0E18568g
   Note: Reaction included due to orthology and bidirectional BLAST with S. cerevisiae gene, added by getModelFromHomology

23. acetyl-CoA C-acyltransferase (decanoyl-CoA) (y000107), EC 2.3.1.16
   3-oxolauroyl-CoA + coenzyme A -> acetyl-CoA + decanoyl-CoA  (peroxisome)
   Genes: YALI0E18568g
   Note: Reaction included due to orthology and bidirectional BLAST with S. cerevisiae gene, added by getModelFromHomology

24. aldehyde dehydrogenase (acetaldehyde, NADP) (y000173), EC 1.2.1.4
   acetaldehyde + H2O + NADP(+) -> acetate + 2 H+ + NADPH  (cytoplasm)
   Genes: YALI0C03025g or YALI0D07942g or YALI0E00264g or YALI0F04444g
   Evidence: PMID 15256563
   Note: Reaction included due to orthology with S. cerevisiae gene, added by getModelFromHomology

25. aldehyde dehydrogenase (acetylaldehyde, NAD) (y000174), EC 1.2.1.5
   acetaldehyde + H2O + NAD -> acetate + 2 H+ + NADH  (mitochondrion)
   Genes: YALI0C03025g or YALI0D07942g or YALI0E00264g or YALI0F04444g
   Evidence: PMID 15256563
   Note: Reaction included due to orthology with S. cerevisiae gene, added by getModelFromHomology

26. aldehyde dehydrogenase (acetylaldehyde, NADP) (y000175), EC 1.2.1.5
   acetaldehyde + H2O + NADP(+) -> acetate + 2 H+ + NADPH  (mitochondrion)
   Genes: YALI0C03025g or YALI0D07942g or YALI0E00264g or YALI0F04444g
   Evidence: PMID 15256563
   Note: Reaction included due to orthology with S. cerevisiae gene, added by getModelFromHomology

27. aldehyde dehydrogenase (indole-3-acetaldehyde, NAD) (y000176), EC 1.2.1.5
   H2O + indol-3-ylacetaldehyde + NAD -> 2 H+ + indole-3-acetate + NADH  (mitochondrion)
   Genes: YALI0C03025g or YALI0D07942g or YALI0E00264g or YALI0F04444g
   Note: Reaction included due to orthology with S. cerevisiae gene, added by getModelFromHomology

28. aldehyde dehydrogenase (indole-3-acetaldehyde, NADP) (y000177), EC 1.2.1.4
   H2O + indol-3-ylacetaldehyde + NADP(+) -> 2 H+ + indole-3-acetate + NADPH  (cytoplasm)
   Genes: YALI0C03025g or YALI0D07942g or YALI0E00264g or YALI0F04444g
   Note: Reaction included due to orthology with S. cerevisiae gene, added by getModelFromHomology

29. aldehyde dehydrogenase (indole-3-acetaldehyde, NADP) (y000178), EC 1.2.1.5
   H2O + indol-3-ylacetaldehyde + NADP(+) -> 2 H+ + indole-3-acetate + NADPH  (mitochondrion)
   Genes: YALI0C03025g or YALI0D07942g or YALI0E00264g or YALI0F04444g
   Evidence: PMID 9675847
   Note: Reaction included due to orthology with S. cerevisiae gene, added by getModelFromHomology

30. Aminobutyraldehyde dehydrogenase (y000201), EC 1.2.1.5
   4-aminobutanal + H2O + NAD -> gamma-aminobutyrate + 2 H+ + NADH  (mitochondrion)
   Genes: YALI0C03025g or YALI0D07942g or YALI0E00264g or YALI0F04444g

31. glycine cleavage system (y000501), EC 1.4.4.2, 1.8.1.4, 2.1.2.10
   L-glycine + NAD + THF -> 5,10-methylenetetrahydrofolate + ammonium + carbon dioxide + NADH  (mitochondrion)
   Genes: YALI0E00242g and YALI0F02849g and YALI0D20768g and YALI0A09856g
   Note: Reaction included due to orthology and bidirectional BLAST with S. cerevisiae gene, added by getModelFromHomology, manual curated grRules

32. pyruvate dehydrogenase (y000961), EC 1.2.4.1, 1.8.1.4, 2.3.1.12
   coenzyme A + NAD + pyruvate -> acetyl-CoA + carbon dioxide + NADH  (mitochondrion)
   Genes: YALI0E27005g and YALI0F20702g and YALI0D20768g and YALI0B09845g and YALI0D23683g
   Evidence: PMID 8433986
   Note: Reaction included due to orthology and bidirectional BLAST with S. cerevisiae gene, added by getModelFromHomology, manual curated grRules

33. acetyl-CoA C-acetyltransferase (y000104), EC 2.3.1.9
   2 acetyl-CoA -> acetoacetyl-CoA + coenzyme A  (mitochondrion)
   Genes: YALI0B08536g or YALI0E11099g

34. hydroxymethylglutaryl CoA synthase (y000560), EC 2.3.3.10
   acetoacetyl-CoA + acetyl-CoA + H2O -> 3-hydroxy-3-methylglutaryl-CoA + coenzyme A + H+  (mitochondrion)
   Genes: YALI0F30481g
   Note: Reaction included due to orthology and bidirectional BLAST with S. cerevisiae gene, added by getModelFromHomology

35. tetrahydrofolate aminomethyltransferase (y001030), EC 1.4.4.2, 1.8.1.4, 2.1.2.10
   5,10-methenyl-THF + H2O -> 5-formyltetrahydrofolic acid + H+  (mitochondrion)
   Genes: YALI0E00242g and YALI0F02849g and YALI0D20768g and YALI0A09856g
   Note: Reaction included due to orthology and bidirectional BLAST with S. cerevisiae gene, added by getModelFromHomology, manual curated grRules

36. acetyl-CoA C-acyltransferase (acetyl-CoA) (y002283), EC 2.3.1.16
   coenzyme A + acetoacetyl-CoA -> 2 acetyl-CoA  (peroxisome)
   Genes: YALI0E18568g
   Evidence: PMID 12697341
   Note: Reaction included due to orthology and bidirectional BLAST with S. cerevisiae gene, added by getModelFromHomology

37. acetyl-CoA C-acyltransferase (butanoyl-CoA) (y002284), EC 2.3.1.16
   coenzyme A + 3-oxohexanoyl-CoA -> acetyl-CoA + butanoyl-CoA  (peroxisome)
   Genes: YALI0E18568g
   Evidence: PMID 12697341
   Note: Reaction included due to orthology and bidirectional BLAST with S. cerevisiae gene, added by getModelFromHomology

38. acetyl-CoA C-acyltransferase (hexanoyl-CoA) (y002285), EC 2.3.1.16
   coenzyme A + 3-oxooctanoyl-CoA -> acetyl-CoA + hexanoyl-CoA  (peroxisome)
   Genes: YALI0E18568g
   Evidence: PMID 12697341
   Note: Reaction included due to orthology and bidirectional BLAST with S. cerevisiae gene, added by getModelFromHomology

39. acetyl-CoA C-acyltransferase (stearoyl-CoA) (y002286), EC 2.3.1.16
   coenzyme A + 3-oxoicosanoyl-CoA -> acetyl-CoA + stearoyl-CoA  (peroxisome)
   Genes: YALI0E18568g
   Evidence: PMID 12697341
   Note: Reaction included due to orthology and bidirectional BLAST with S. cerevisiae gene, added by getModelFromHomology

40. acetyl-CoA C-acyltransferase (icosanoyl-CoA) (y002287), EC 2.3.1.16
   coenzyme A + 3-oxodocosanoyl-CoA -> acetyl-CoA + icosanoyl-CoA  (peroxisome)
   Genes: YALI0E18568g
   Evidence: PMID 12697341
   Note: Reaction included due to orthology and bidirectional BLAST with S. cerevisiae gene, added by getModelFromHomology

41. acetyl-CoA C-acyltransferase (docosanoyl-CoA) (y002288), EC 2.3.1.16
   coenzyme A + 3-oxotetracosanoyl-CoA -> acetyl-CoA + docosanoyl-CoA  (peroxisome)
   Genes: YALI0E18568g
   Evidence: PMID 12697341
   Note: Reaction included due to orthology and bidirectional BLAST with S. cerevisiae gene, added by getModelFromHomology

42. acetyl-CoA C-acyltransferase (cis-tetradec-7-enoyl-CoA) (y002289), EC 2.3.1.16
   coenzyme A + 3-oxo-cis-hexadec-9-enoyl-CoA -> acetyl-CoA + cis-tetradec-7-enoyl-CoA  (peroxisome)
   Genes: YALI0E18568g
   Evidence: PMID 12697341
   Note: Reaction included due to orthology and bidirectional BLAST with S. cerevisiae gene, added by getModelFromHomology

43. acetyl-CoA C-acyltransferase (cis-dodec-5-enoyl-CoA) (y002290), EC 2.3.1.16
   coenzyme A + 3-oxo-cis-tetradec-7-enoyl-CoA -> acetyl-CoA + cis-dodec-5-enoyl-CoA  (peroxisome)
   Genes: YALI0E18568g
   Evidence: PMID 12697341
   Note: Reaction included due to orthology and bidirectional BLAST with S. cerevisiae gene, added by getModelFromHomology

44. acetyl-CoA C-acyltransferase (cis-dec-3-enoyl-CoA) (y002291), EC 2.3.1.16
   coenzyme A + 3-oxo-cis-dodec-5-enoyl-CoA -> acetyl-CoA + cis-dec-3-enoyl-CoA  (peroxisome)
   Genes: YALI0E18568g
   Evidence: PMID 12697341
   Note: Reaction included due to orthology and bidirectional BLAST with S. cerevisiae gene, added by getModelFromHomology

45. acetyl-CoA C-acyltransferase (cis-hexadec-7-enoyl-CoA) (y002292), EC 2.3.1.16
   coenzyme A + 3-oxo-cis-octadec-9-enoyl-CoA -> acetyl-CoA + cis-hexadec-7-enoyl-CoA  (peroxisome)
   Genes: YALI0E18568g
   Evidence: PMID 12697341
   Note: Reaction included due to orthology and bidirectional BLAST with S. cerevisiae gene, added by getModelFromHomology

46. acetyl-CoA C-acyltransferase (cis-tetradec-5-enoyl-CoA) (y002293), EC 2.3.1.16
   coenzyme A + 3-oxo-cis-hexadec-7-enoyl-CoA -> acetyl-CoA + cis-tetradec-5-enoyl-CoA  (peroxisome)
   Genes: YALI0E18568g
   Evidence: PMID 12697341
   Note: Reaction included due to orthology and bidirectional BLAST with S. cerevisiae gene, added by getModelFromHomology

47. acetyl-CoA C-acyltransferase (cis-dodec-3-enoyl-CoA) (y002294), EC 2.3.1.16
   coenzyme A + 3-oxo-cis-tetradec-5-enoyl-CoA -> acetyl-CoA + cis-dodec-3-enoyl-CoA  (peroxisome)
   Genes: YALI0E18568g
   Evidence: PMID 12697341
   Note: Reaction included due to orthology and bidirectional BLAST with S. cerevisiae gene, added by getModelFromHomology

48. glycine-cleavage complex (lipoamide) (y000504), EC 1.4.4.2, 1.8.1.4, 2.1.2.10
   H+ + L-glycine + lipoamide -> carbon dioxide + S(8)-aminomethyldihydrolipoamide  (mitochondrion)
   Genes: YALI0E00242g and YALI0F02849g and YALI0D20768g and YALI0A09856g
   Note: Reaction included due to orthology and bidirectional BLAST with S. cerevisiae gene, added by getModelFromHomology, manual curated grRules

49. glycine-cleavage system (lipoamide) (y000509), EC 1.4.4.2, 1.8.1.4, 2.1.2.10
   S(8)-aminomethyldihydrolipoamide + THF -> 5,10-methylenetetrahydrofolate + ammonium + dihydrolipoamide  (mitochondrion)
   Genes: YALI0E00242g and YALI0F02849g and YALI0D20768g and YALI0A09856g
   Note: Reaction included due to orthology and bidirectional BLAST with S. cerevisiae gene, added by getModelFromHomology, manual curated grRules

50. glycine-cleavage complex (lipoamide) (y000505), EC 1.2.4.2, 1.4.4.2, 1.8.1.4, 2.1.2.10, 2.3.1.61
   dihydrolipoamide + NAD -> H+ + lipoamide + NADH  (mitochondrion)
   Genes: YALI0E00242g and YALI0F02849g and YALI0D20768g and YALI0A09856g
   Note: Reaction included due to orthology and bidirectional BLAST with S. cerevisiae gene, added by getModelFromHomology, manual curated grRules

51. oxoglutarate dehydrogenase (lipoamide) (y000832), EC 1.2.4.2, 1.8.1.4, 2.3.1.61
   2-oxoglutarate + H+ + lipoamide -> carbon dioxide + S(8)-succinyldihydrolipoamide  (mitochondrion)
   Genes: YALI0E16929g and YALI0D20768g and YALI0E33517g
   Evidence: PMID 10224250
   Note: Reaction included due to bidirectional BLAST with S. cerevisiae gene, added by getModelFromHomology

52. oxoglutarate dehydrogenase (dihydrolipoamide S-succinyltransferase) (y000831), EC 1.2.4.2, 1.8.1.4, 2.3.1.61
   coenzyme A + S(8)-succinyldihydrolipoamide -> dihydrolipoamide + succinyl-CoA  (mitochondrion)
   Genes: YALI0E16929g and YALI0D20768g and YALI0E33517g
   Evidence: PMID 2178788
   Note: Reaction included due to bidirectional BLAST with S. cerevisiae gene, added by getModelFromHomology

53. glycine-cleavage complex (lipoylprotein) (y000506), EC 1.4.4.2, 1.8.1.4, 2.1.2.10
   H+ + L-glycine + lipoylprotein -> carbon dioxide + S(8)-aminomethyldihydrolipoylprotein  (mitochondrion)
   Genes: YALI0E00242g and YALI0F02849g and YALI0D20768g and YALI0A09856g
   Note: Reaction included due to orthology and bidirectional BLAST with S. cerevisiae gene, added by getModelFromHomology, manual curated grRules

54. glycine-cleavage complex (lipoylprotein) (y000507), EC 1.4.4.2, 1.8.1.4, 2.1.2.10
   S(8)-aminomethyldihydrolipoylprotein + THF -> 5,10-methylenetetrahydrofolate + ammonium + dihydrolipoylprotein  (mitochondrion)
   Genes: YALI0E00242g and YALI0F02849g and YALI0D20768g and YALI0A09856g
   Note: Reaction included due to orthology and bidirectional BLAST with S. cerevisiae gene, added by getModelFromHomology, manual curated grRules

55. glycine-cleavage complex (lipoylprotein) (y000508), EC 1.4.4.2, 1.8.1.4, 2.1.2.10
   dihydrolipoylprotein + NAD -> H+ + lipoylprotein + NADH  (mitochondrion)
   Genes: YALI0E00242g and YALI0F02849g and YALI0D20768g and YALI0A09856g
   Note: Reaction included due to orthology and bidirectional BLAST with S. cerevisiae gene, added by getModelFromHomology, manual curated grRules